Valine, leucine, and isoleucine metabolism in Saccharomyces cerevisiae S288C
Subsystem of Results_151012_glucose_0.25_iMM904_NADcorrected_1127_FTHFLm_g_m_n_c (tlawrence3/Tasmanian-Devil), a genome-scale metabolic model of Saccharomyces cerevisiae S288C. It holds 16 reactions and 12 genes.
The model file names no subsystems; reactions are grouped by the subsystem or pathway that their identifiers have in BiGG, VMH, KEGG or MetaCyc, so a group may be only a fragment of its pathway.

- 2_Oxobutanoate + Pyruvate -> S 2 Aceto 2 hydroxybutanoate + CO2 in the mitochondrion. 2 aceto 2 hydroxybutanoate synthase  mitochondrial (EC 2.2.1.6), encoded by ILV6 and ILV2.
- S 2 Aceto 2 hydroxybutanoate -> R 2 3 Dihydroxy 3 methylpentanoate in the mitochondrion. Ketol acid reductoisomerase  2 Aceto 2 hydroxybutanoate   mitochondrial (EC 1.1.1.86), encoded by ILV5.
- R 2 3 Dihydroxy 3 methylpentanoate -> S 3 Methyl 2 oxopentanoate in the mitochondrion. Dihydroxy acid dehydratase  2 3 dihydroxy 3 methylpentanoate   mitochondrial (EC 4.2.1.9), encoded by ILV3.
- 2_Oxoglutarate + L_Isoleucine <-> S 3 Methyl 2 oxopentanoate + L_Glutamate in the mitochondrion. Isoleucine transaminase  mitochondrial (EC 2.6.1.42), encoded by BAT1.
- 2 Pyruvate -> S 2 Acetolactate + CO2 in the mitochondrion. Acetolactate synthase  mitochondrial (EC 2.2.1.6), encoded by ILV6 and ILV2.
- S 2 Acetolactate -> R 2 3 Dihydroxy 3 methylbutanoate in the mitochondrion. Acetohydroxy acid isomeroreductase  mitochondrial (EC 1.1.1.383, 1.1.1.86), encoded by ILV5.
- R 2 3 Dihydroxy 3 methylbutanoate -> 3 Methyl 2 oxobutanoate in the mitochondrion. Dihydroxy acid dehydratase  2 3 dihydroxy 3 methylbutanoate   mitochondrial (EC 4.2.1.9), encoded by ILV3.
- 3 Carboxy 2 hydroxy 4 methylpentanoate -> 3 Carboxy 4 methyl 2 oxopentanoate in the cytosol. 3-isopropylmalate dehydrogenase (EC 1.1.1.85), encoded by LEU2.
- 3 Carboxy 4 methyl 2 oxopentanoate -> 4 Methyl 2 oxopentanoate + CO2 in the cytosol. 2-Oxo-4-methyl-3-carboxypentanoate decarboxylation (EC 1.1.1.85), encoded by BAT2.
- 2_Oxoglutarate + L_Leucine <-> 4 Methyl 2 oxopentanoate + L_Glutamate in the cytosol. Leucine transaminase (EC 2.6.1.42, 2.6.1.6, 2.6.1.67), encoded by BAT2.
- 2_Oxoglutarate + L_Valine <-> 3 Methyl 2 oxobutanoate + L_Glutamate in the cytosol. Valine transaminase (EC 2.6.1.42, 2.6.1.6), encoded by BAT2.
- 3 Methyl 2 oxobutanoate + Acetyl_CoA -> 3 Carboxy 3 hydroxy 4 methylpentanoate + Coenzyme_A in the cytosol. 2-isopropylmalate synthase (EC 2.3.3.13), encoded by LEU9 or LEU4.
- 2_Isopropylmaleate <-> 3 Carboxy 3 hydroxy 4 methylpentanoate in the cytosol. 2-isopropylmalate hydratase (EC 4.2.1.33), encoded by LEU1.
- 3 Carboxy 2 hydroxy 4 methylpentanoate <-> 2_Isopropylmaleate in the cytosol. 3-isopropylmalate dehydratase (EC 4.2.1.33), encoded by LEU1.
- L_Threonine -> 2_Oxobutanoate in the cytosol. L-threonine deaminase (EC 4.3.1.19), encoded by CHA1 or SRY1.
- 2_Oxoglutarate + L_Valine -> 3 Methyl 2 oxobutanoate + L_Glutamate in the mitochondrion. Valine transaminase  mitochondiral (EC 2.6.1.42, 2.6.1.6), encoded by BAT1.